RNA degradation - Enterobacter hormaechei subsp. xiangfangensis 34399
KEGG pathway eclx03018
Organism: Enterobacter hormaechei subsp. xiangfangensis 34399 (Prokaryotes > Bacteria > Enterobacteria > Enterobacter)
Genes are placed on KEGG's reference pathway by orthology. The organism may not use every step.
Class: Genetic Information Processing > Folding, sorting and degradation

## Genes
- LI66_18155: RNA pyrophosphohydrolase [K08311; EC 3.6.1.-]
- rne (LI66_08240): ribonuclease E [K08300; EC 3.1.26.12]
- LI66_00810: ATP-dependent RNA helicase RhlB [K03732; EC 5.6.2.7]
- eno (LI66_17935): enolase [K01689; EC 4.2.1.11]
- LI66_19880: polynucleotide phosphorylase/polyadenylase [K00962; EC 2.7.7.8]
- LI66_06610: ATP-dependent RNA helicase RhlE [K11927; EC 5.6.2.7]
- LI66_02140: exoribonuclease R [K12573; EC 3.1.13.1]
- LI66_19870: DEAD/DEAH box helicase [K05592; EC 5.6.2.7]
- LI66_00985: ATP-dependent DNA helicase RecQ [K03654; EC 5.6.2.4]
- rho (LI66_00820): transcription termination factor Rho [K03628]
- LI66_22310: 6-phosphofructokinase [K00850; EC 2.7.1.11]
- dnaK (LI66_03400): molecular chaperone DnaK [K04043]
- groEL (LI66_01940): molecular chaperone GroEL [K04077; EC 5.6.1.7]
- hfq (LI66_02105): RNA-binding protein Hfq [K03666]
- LI66_16040: polyphosphate kinase [K00937; EC 2.7.4.1]
- LI66_11155: polyphosphate kinase [K22468; EC 2.7.4.34]
- pcnB (LI66_03950): poly(A) polymerase I [K00970; EC 2.7.7.19]
